Methane metabolism in Ruminococcus flavefaciens 17
Subsystem of Ruminococcus flavefaciens_17 (mohammadrezazargar/cowmunity1.0), a genome-scale metabolic model of Ruminococcus flavefaciens 17. It holds 6 reactions and 10 genes.
The model file names no subsystems; reactions are grouped by the subsystem or pathway that their identifiers have in BiGG, VMH, KEGG or MetaCyc, so a group may be only a fragment of its pathway.

- H+ + CoM-S-S-CoB + Dihydromethanophenazine -> CoM + HTP + Methanophenazine in the cytosol_0. Coenzyme B:coenzyme M:methanophenazine oxidoreductase (EC 1.8.98.1), encoded by fig|1030842.4.peg.788 or fig|1030842.4.peg.786.
- D-arabino-6-Phospho-hex-3-ulose <-> D-fructose-6-phosphate in the cytosol_0. D-arabino-hex-3-ulose-6-phosphate isomerase (EC 5.3.1.27), encoded by fig|1030842.4.peg.435.
- ATP + D-fructose-6-phosphate <-> ADP + H+ + D-fructose-1,6-bisphosphate in the cytosol_0. ATP:D-fructose-6-phosphate 1-phosphotransferase (EC 2.7.1.11), encoded by fig|1030842.4.peg.720 or fig|1030842.4.peg.524 or fig|1030842.4.peg.105.
- H2O + D-fructose-1,6-bisphosphate -> Phosphate + D-fructose-6-phosphate in the cytosol_0. D-Fructose-1,6-bisphosphate 1-phosphohydrolase (EC 3.1.3.11), encoded by fig|1030842.4.peg.1169.
- D-fructose-1,6-bisphosphate <-> Glycerone-phosphate + Glyceraldehyde3-phosphate in the cytosol_0. D-fructose-1,6-bisphosphate D-glyceraldehyde-3-phosphate-lyase (glycerone-phosphate-forming) (EC 4.1.2.13), encoded by fig|1030842.4.peg.318.
- H+ + 3-Sulfopyruvate <-> CO2 + Sulfoacetaldehyde in the cytosol_0. sulfopyruvate carboxy-lyase (EC 4.1.1.79), encoded by fig|1030842.4.peg.1457 or fig|1030842.4.peg.1458.

Genes: fig|1030842.4.peg.720, fig|1030842.4.peg.524, fig|1030842.4.peg.105, fig|1030842.4.peg.1169, fig|1030842.4.peg.318, fig|1030842.4.peg.788, fig|1030842.4.peg.786, fig|1030842.4.peg.435, fig|1030842.4.peg.1457, fig|1030842.4.peg.1458